# Acarbose and validamycin biosynthesis - Nocardioides sp. JQ2195
KEGG pathway noca00525
Organism: Nocardioides sp. JQ2195 (Prokaryotes > Bacteria > Actinomycetota > Nocardioides)
Derived from the reference map by orthology, which does not show that the pathway is active here.
Only part of this genome's gene assignments is listed here.
Class: Metabolism > Biosynthesis of other secondary metabolites

## Reactions
D-Glucose 1-phosphate => dTDP-glucose. dTTP + D-Glucose 1-phosphate <=> Diphosphate + dTDP-glucose (R02328, EC 2.7.7.24). Catalysed by glucose-1-phosphate thymidylyltransferase: rfbA (ncot_02515).
dTDP-glucose => dTDP-4-oxo-6-deoxy-D-glucose. dTDP-glucose <=> dTDP-4-oxo-6-deoxy-D-glucose + H2O (R06513, EC 4.2.1.46). Catalysed by dTDP-glucose 4,6-dehydratase: ncot_02025, rfbB (ncot_02510).
